One subsystem of output (mishakula-group/BioEMMA_article), a genome-scale metabolic model of an organism or community that the file does not name: 37 reactions and 10 genes.

- H2O + NAD -> 2 H+ + AMP + Nicotinamide ribonucleotide in the cytosol. NAD+ phosphohydrolase (EC 3.6.1.22), encoded by GJPNBCKF_00975 or GJPNBCKF_02141 or GJPNBCKF_03458 or GJPNBCKF_04101.
- ATP + 2'-Deoxy-5-hydroxymethylcytidine-5'-diphosphate <-> ADP + 2'-Deoxy-5-hydroxymethylcytidine-5'-triphosphate in the cytosol. ATP:2'-deoxy-5-hydroxymethylcytidine-5'-diphosphate phosphotransferase (EC 2.7.4.6), encoded by GJPNBCKF_01237.
- ATP + UDP <-> ADP + UTP in the cytosol. ATP:UDP phosphotransferase (EC 2.7.4.6), encoded by GJPNBCKF_01237.
- H2O + UTP -> PPi + 2 H+ + UMP in the cytosol. Uridine triphosphate pyrophosphohydrolase (EC 3.6.1.9, 3.6.1.19), encoded by GJPNBCKF_00975 or GJPNBCKF_02141 or GJPNBCKF_03458.
- H+ + UTP + Formate -> H2O + CO2 + dUTP in the cytosol. Anaerobic Uridine desoxribonucleotide-triphosphate reductase (EC 1.1.98.6), encoded by GJPNBCKF_02803.
- H2O + dUTP -> PPi + 2 H+ + dUMP in the cytosol. dUTP nucleotidohydrolase (EC 3.6.1.9, 3.6.1.19), encoded by GJPNBCKF_00975 or GJPNBCKF_02141 or GJPNBCKF_03458.
- H+ + ATP + dUMP <-> ADP + dUDP in the cytosol. ATP:dUMP phosphotransferase (EC 2.7.4.12, 2.7.4.13, 2.7.4.9), encoded by GJPNBCKF_01374.
- ATP + dUDP <-> ADP + dUTP in the cytosol. ATP:dUDP phosphotransferase (EC 2.7.4.6), encoded by GJPNBCKF_01237.
- 5-10-Methylenetetrahydrofolate + dUMP -> Dihydrofolate + dTMP in the cytosol. 5,10-Methylenetetrahydrofolate:dUMP C-methyltransferase (EC 2.1.1.45), encoded by GJPNBCKF_00880.
- H+ + ATP + dTMP <-> ADP + dTDP in the cytosol. ATP:dTMP phosphotransferase (EC 2.7.4.12, 2.7.4.13, 2.7.4.9), encoded by GJPNBCKF_01374 or GJPNBCKF_02133.
- ATP + dTDP <-> ADP + TTP in the cytosol. ATP:dTDP phosphotransferase (EC 2.7.4.6), encoded by GJPNBCKF_01237.
- 5-10-Methylenetetrahydrofolate + dUMP + FMNH2 <-> H+ + FMN + Tetrahydrofolate + dTMP in the cytosol. TMDSf (EC 2.1.1.45), encoded by GJPNBCKF_00880.
- H2O + FAD -> 2 H+ + AMP + FMN in the cytosol. FAD nucleotidohydrolase (EC 3.6.1.9, 3.6.1.19), encoded by GJPNBCKF_00975 or GJPNBCKF_02141 or GJPNBCKF_03458.
- H2O + UDP-glucose -> 2 H+ + UMP + Glucose-1-phosphate in the cytosol. UDP-glucose glucophosphohydrolase (EC 3.6.1.9, 3.6.1.19), encoded by GJPNBCKF_00975 or GJPNBCKF_02141 or GJPNBCKF_03458.
- ATP + GDP <-> ADP + GTP in the cytosol. ATP:GDP phosphotransferase (EC 2.7.4.6), encoded by GJPNBCKF_01237.
- ATP + NDP <-> ADP + NTP in the cytosol. ATP:nucleoside-diphosphate phosphotransferase (EC 2.7.4.6), encoded by GJPNBCKF_01237.
- H2O + GTP -> PPi + 2 H+ + GMP in the cytosol. GTP diphosphohydrolase (diphosphate-forming) (EC 3.6.1.9, 3.6.1.19), encoded by GJPNBCKF_00975 or GJPNBCKF_02141 or GJPNBCKF_03458.
- H2O + 3-phosphoadenylylsulfate -> 2 H+ + Adenosine 3-5-bisphosphate + Sulfate in the cytosol. 3'-phosphoadenylyl-sulfate sulfohydrolase (EC 3.6.1.9, 3.6.1.19), encoded by GJPNBCKF_00975 or GJPNBCKF_02141 or GJPNBCKF_03458.
- ATP + CDP <-> ADP + CTP in the cytosol. ATP:CDP phosphotransferase (EC 2.7.4.6), encoded by GJPNBCKF_01237.
- H2O + H+ + CTP -> NH3 + UTP in the cytosol. CTP aminohydrolase (EC 3.5.4.13), encoded by GJPNBCKF_03289.
- H+ + Formate + CTP -> H2O + CO2 + dCTP in the cytosol. Anaerobic Cytosine desoxribonucleotide-triphosphate reductase (EC 1.1.98.6), encoded by GJPNBCKF_02803.
- H2O + H+ + dCTP -> NH3 + dUTP in the cytosol. dCTP aminohydrolase (EC 3.5.4.13), encoded by GJPNBCKF_03289.
- ATP + dCDP <-> ADP + dCTP in the cytosol. ATP:dCDP phosphotransferase (EC 2.7.4.6), encoded by GJPNBCKF_01237.
- ATP + IDP <-> ADP + ITP in the cytosol. ATP:IDP phosphotransferase (EC 2.7.4.6), encoded by GJPNBCKF_01237.
- H2O + ITP -> PPi + 2 H+ + IMP in the cytosol. Inosine 5'-triphosphate pyrophosphohydrolase (EC 3.6.1.9, 3.6.1.19), encoded by GJPNBCKF_00975 or GJPNBCKF_02141 or GJPNBCKF_03458.
- ATP + dADP <-> ADP + dATP in the cytosol. ATP:dADP phosphotransferase (EC 2.7.4.6), encoded by GJPNBCKF_01237.
- ATP + dGDP <-> ADP + dGTP in the cytosol. ATP:dGDP phosphotransferase (EC 2.7.4.6), encoded by GJPNBCKF_01237.
- H2O + dGTP -> PPi + 2 H+ + dGMP in the cytosol. 2'-Deoxyguanosine 5'-triphosphate diphosphohydrolase (EC 3.6.1.9, 3.6.1.19), encoded by GJPNBCKF_00975 or GJPNBCKF_02141 or GJPNBCKF_03458.
- H2O + XTP -> PPi + 2 H+ + XMP in the cytosol. XTP pyrophosphohydrolase (EC 3.6.1.9, 3.6.1.19), encoded by GJPNBCKF_00975 or GJPNBCKF_02141 or GJPNBCKF_03458.
- H2O + Deamido-NAD -> 2 H+ + AMP + Nicotinate ribonucleotide in the cytosol. Deamino-NAD+ nucleotidohydrolase (EC 3.6.1.22), encoded by GJPNBCKF_00975 or GJPNBCKF_02141 or GJPNBCKF_03458 or GJPNBCKF_04101.
- H2O + Dephospho-CoA -> 2 H+ + AMP + Phosphopantetheine in the cytosol. Dephospho-CoA nucleotidohydrolase (EC 3.6.1.9, 3.6.1.19), encoded by GJPNBCKF_00975 or GJPNBCKF_02141 or GJPNBCKF_03458.
- ATP + dIDP <-> ADP + dITP in the cytosol. ATP:dIDP phosphotransferase (EC 2.7.4.6), encoded by GJPNBCKF_01237.
- H2O + dITP -> PPi + 2 H+ + dIMP in the cytosol. 2'-Deoxyinosine-5'-triphosphate pyrophosphohydrolase (EC 3.6.1.9, 3.6.1.19), encoded by GJPNBCKF_00975 or GJPNBCKF_02141 or GJPNBCKF_03458.
- H2O + Dinucleotide -> 2 Mononucleotide in the cytosol. Dinucleotide nucleotidohydrolase (EC 3.6.1.9, 3.6.1.19), encoded by GJPNBCKF_00975 or GJPNBCKF_02141 or GJPNBCKF_03458.
- H2O + 6-Thioinosine-5'-triphosphate -> PPi + H+ + 6-Thioinosine 5'-monophosphate in the cytosol. inosine triphosphate pyrophosphatase (EC 3.6.1.9, 3.6.1.19), encoded by GJPNBCKF_00975 or GJPNBCKF_02141 or GJPNBCKF_03458.
- H+ + ATP + Formate -> H2O + CO2 + dATP in the cytosol. Anaerobic Adenosine desoxribonucleotide-triphosphate reductase (EC 1.1.98.6), encoded by GJPNBCKF_02803.
- H+ + Formate + GTP -> H2O + CO2 + dGTP in the cytosol. Anaerobic Guanine desoxribonucleotide-triphosphate reductase (EC 1.1.98.6), encoded by GJPNBCKF_02803.

Genes: GJPNBCKF_00975, GJPNBCKF_02141, GJPNBCKF_03458, GJPNBCKF_04101, GJPNBCKF_01237, GJPNBCKF_03289, GJPNBCKF_01374, GJPNBCKF_02133, GJPNBCKF_00880, GJPNBCKF_02803

Subsystem: pyrimidine deoxyribonucleotides de novo biosynthesis II